# Propanoate metabolism - Methanococcus maripaludis C5
KEGG pathway mmq00640
Organism: Methanococcus maripaludis C5 (Prokaryotes > Archaea > Methanobacteriota > Methanococcus)
The steps and any description are KEGG's general ones. This genome's genes are matched to them by orthology.
Class: Metabolism > Carbohydrate metabolism

Reactions:
* Propanoyl-CoA <=> Propionyladenylate. Propionyladenylate + CoA <=> AMP + Propanoyl-CoA (R00926, EC 6.2.1.1). Catalysed by acetyl-CoA synthetase: MmarC5_0317, MmarC5_1527.
* Propionyladenylate <=> Propanoate. ATP + Propanoate <=> Diphosphate + Propionyladenylate (R01354, EC 6.2.1.1). Catalysed by acetyl-CoA synthetase: MmarC5_0317, MmarC5_1527.
* Propanoate <=> Propanoyl-CoA. ATP + Propanoate + CoA <=> ADP + Orthophosphate + Propanoyl-CoA (R00920, EC 6.2.1.13). Catalysed by acetate---CoA ligase (ADP-forming): MmarC5_1420.
* Propanoyl-CoA => 2-Oxobutanoate. 2 Oxidized ferredoxin + 2-Oxobutanoate + CoA <=> 2 Reduced ferredoxin + Propanoyl-CoA + CO2 + 2 H+ (R01199, EC 1.2.7.1). Catalysed by pyruvate ferredoxin oxidoreductase alpha subunit: MmarC5_0072; pyruvate ferredoxin oxidoreductase beta subunit: MmarC5_0073; pyruvate ferredoxin oxidoreductase delta subunit: MmarC5_0071; pyruvate ferredoxin oxidoreductase gamma subunit: MmarC5_0070.
* Enzyme N6-(dihydrolipoyl)lysine => Enzyme N6-(lipoyl)lysine. Enzyme N6-(dihydrolipoyl)lysine + NAD+ <=> Enzyme N6-(lipoyl)lysine + NADH + H+ (R07618, EC 1.8.1.4). Catalysed by dihydrolipoyl dehydrogenase: MmarC5_0261.
* Succinate <=> Succinyl-CoA. ATP + Succinate + CoA <=> ADP + Orthophosphate + Succinyl-CoA (R00405, EC 6.2.1.5). Catalysed by succinyl-CoA synthetase alpha subunit: MmarC5_0780; succinyl-CoA synthetase beta subunit: MmarC5_0479.

Compounds on the reference map, across all species:
Acetyl-CoA; Succinate; Thiamin diphosphate; Malonyl-CoA; Succinyl-CoA; beta-Alanine; Propanoyl-CoA; 2-Oxobutanoate; Glycerone phosphate; Propanoate; (S)-Lactate; 3-Oxopropanoate; (S)-Lactaldehyde; Propanal; Acrylic acid; Methylglyoxal; Propane-1,2-diol; (S)-Methylmalonyl-CoA; Propynoate; Lactoyl-CoA; Propenoyl-CoA; 3-Hydroxypropanoate; (R)-Methylmalonyl-CoA; Methylmalonate; 2-Methylcitrate; beta-Alanyl-CoA; Propanoyl phosphate; (Z)-But-2-ene-1,2,3-tricarboxylate; (2S,3R)-3-Hydroxybutane-1,2,3-tricarboxylate; Hydroxyacetone; 3-Hydroxypropionyl-CoA; Propane-1-ol; Propionyladenylate; 2-Hydroxybutanoic acid; 3-Oxopropionyl-CoA; (S)-Methylmalonate semialdehyde; Enzyme N6-(lipoyl)lysine; Enzyme N6-(dihydrolipoyl)lysine; 2-(alpha-Hydroxypropyl)thiamine diphosphate; Enzyme N6-(S-propyldihydrolipoyl)lysine; 2-Methyl-trans-aconitate

Related pathways:
* Glycolysis / Gluconeogenesis; Citrate cycle (TCA cycle); Glycine, serine and threonine metabolism; Cysteine and methionine metabolism; Valine, leucine and isoleucine degradation; beta-Alanine metabolism; Pyruvate metabolism; C5-Branched dibasic acid metabolism; Pantothenate and CoA biosynthesis
